Path2Models BMID000000141376: Chlorocyclohexane and chlorobenzene degradation
Organism: Phenylobacterium zucineum (strain HLK1)
12 reactions and 6 genes.
The model assigns no subsystems; reactions are grouped by the KEGG pathway of their KEGG reaction, so a group may be only a fragment of its pathway. Arrows are two-way because the pipeline did not curate directions.

- H2O + trans-dienelactone <=> H(+) + maleylacetate in the intracellular. 4-carboxymethylenebut-2-en-4-olide lactonohydrolase (EC 3.1.1.45), encoded by PHZ_c0272 or PHZ_c2866 or PHZ_c2867 or PHZ_c3529. KEGG R06838.
- H2O + 4-carboxylatomethylenebut-2-en-4-olide <=> H(+) + maleylacetate in the intracellular. 4-Carboxymethylenebut-2-en-4-olide lactonohydrolase (EC 3.1.1.45), encoded by PHZ_c0272 or PHZ_c2866 or PHZ_c2867 or PHZ_c3529. KEGG R03893.
- H2O + (3R,6R)-1,3,4,6-tetrachlorocyclohexa-1,4-diene <=> H(+) + 2,4,5-trichlorocyclohexa-2,5-dien-1-ol + Cl(-) in the intracellular. 1,3,4,6-tetrachloro-1,4-cyclohexadiene chlorohydrolase (EC 3.8.1.5), encoded by PHZ_c2250. KEGG R05369.
- H2O + 2,4,5-trichlorocyclohexa-2,5-dien-1-ol <=> H(+) + Cl(-) + 2,5-dichloro-2,5-cyclohexadiene-1,4-diol in the intracellular. R05370 (EC 3.8.1.5), encoded by PHZ_c2250. KEGG R05370.
- H2O + beta-hexachlorocyclohexane <=> H(+) + Cl(-) + beta-2,3,4,5,6-Pentachlorocyclohexanol in the intracellular. beta-hexachlorocyclohexane halidohydrolase (EC 3.8.1.5), encoded by PHZ_c2250. KEGG R07669.
- H2O + beta-2,3,4,5,6-Pentachlorocyclohexanol <=> H(+) + Cl(-) + beta-2,3,5,6-Tetrachloro-1,4-cyclohexanediol in the intracellular. beta-2,3,4,5,6-Pentachlorocyclohexanol halidohydrolase (EC 3.8.1.5), encoded by PHZ_c2250. KEGG R07670.
- H2O + Cl(-) + 5-chlorohydroxyquinol + 2 NAD(+) <=> H(+) + 2 NADH(2-) + 2,5-dichloro-p-quinol + dioxygen in the intracellular. R05446 (EC 1.14.13.-), encoded by PHZ_c0214. KEGG R05446.
- H(+) + NADH(2-) + benzene + dioxygen <=> cis-1,2-dihydrobenzene-1,2-diol + NAD(+) in the intracellular. benzene,NADH:oxygene 1,2-oxidoreductase (EC 1.14.12.3), encoded by PHZ_c0214. KEGG R03543.
- H2O + 2,5-dichloro-trans-dienelactone <=> H(+) + 2,5-dichloro-4-oxohex-2-enedioate(2-) in the intracellular. 4-carboxymethylenebut-2-en-4-olide lactonohydrolase (EC 3.1.1.45), encoded by PHZ_c0272 or PHZ_c2866 or PHZ_c2867 or PHZ_c3529. KEGG R06835.
- H2O + cis-2-chloro-4-carboxylatomethylenebut-2-en-1,4-olide <=> H(+) + 2-chloromaleylacetate in the intracellular. R05511 (EC 3.1.1.45), encoded by PHZ_c0272 or PHZ_c2866 or PHZ_c2867 or PHZ_c3529. KEGG R05511.
- H2O + protoanemonin <=> H(+) + cis-Acetylacrylate in the intracellular. Protoanemonin lactonohydrolase (EC 3.1.1.45), encoded by PHZ_c0272 or PHZ_c2866 or PHZ_c2867 or PHZ_c3529. KEGG R05510.
- H2O + 2,3,5-Trichlorodienelactone <=> H(+) + 2,3,5-trichloromaleylacetic acid in the intracellular. 2,3,5-trichlorodienelactone lactonohydrolase (EC 3.1.1.45), encoded by PHZ_c0272 or PHZ_c2866 or PHZ_c2867 or PHZ_c3529. KEGG R09136.

Genes: PHZ_c0272, PHZ_c2866, PHZ_c2867, PHZ_c3529, PHZ_c2250, PHZ_c0214